# Biosynthesis of cofactors - Pseudomonas inefficax (part 2 of 2)
KEGG pathway pix01240
Organism: Pseudomonas inefficax (Prokaryotes > Bacteria > other Gammaproteobacteria > Pseudomonas)
Genes are placed on KEGG's reference pathway by orthology. The organism may not use every step.
Only part of this genome's gene assignments is listed here.

[Glutathione biosynthesis, glutamate => glutathione (module M00118, complete in this genome)]
(1) L-Glutamate => gamma-L-Glutamyl-L-cysteine. ATP + L-Glutamate + L-Cysteine <=> ADP + Orthophosphate + gamma-L-Glutamyl-L-cysteine (R00894, EC 6.3.2.2). Catalysed by glutamate---cysteine ligase: gshA (RIN61_12990).
(2) gamma-L-Glutamyl-L-cysteine => Glutathione. ATP + gamma-L-Glutamyl-L-cysteine + Glycine <=> ADP + Orthophosphate + Glutathione (R00497, EC 6.3.2.3). Catalysed by glutathione synthase: gshB (RIN61_09710).

[Cobalamin biosynthesis, aerobic, uroporphyrinogen III => precorrin 2 => cobyrinate a,c-diamide (module M00925, partly present)]
(1) Uroporphyrinogen III => Precorrin 2. Reaction R03194 (cysG, cobA), as in step 6 of module M00846.
(2) Precorrin 2 => Precorrin 3A. Reaction R03948.
(3) Precorrin 3A => Precorrin 3B. Precorrin 3A + Oxygen + NADH + H+ <=> Precorrin 3B + NAD+ + H2O (R05217, EC 1.14.13.83). Catalysed by precorrin-3B synthase: cobG (RIN61_08900).
(4) Precorrin 3B => Precorrin 4. S-Adenosyl-L-methionine + Precorrin 3B <=> S-Adenosyl-L-homocysteine + Precorrin 4 (R05180, EC 2.1.1.131). Catalysed by cobalt-precorrin 5A hydrolase / cobalt-factor III methyltransferase / precorrin-3B C17-methyltransferase: cobJ (RIN61_08885).
(5) Precorrin 4 => Precorrin 5. S-Adenosyl-L-methionine + Precorrin 4 <=> S-Adenosyl-L-homocysteine + Precorrin 5 (R05181, EC 2.1.1.133). Catalysed by precorrin-4/cobalt-precorrin-4 C11-methyltransferase: cobM (RIN61_26335).
(6) Precorrin 5 => Precorrin 6X. Precorrin 6X + Acetate + S-Adenosyl-L-homocysteine <=> Precorrin 5 + S-Adenosyl-L-methionine + H2O (R05219, EC 2.1.1.152). Catalysed by precorrin-6A synthase: cobF (RIN61_01375).
(7) Precorrin 6X => Precorrin 6Y. Reaction R05150.
(8) Precorrin 6Y => Precorrin 8X. 2 S-Adenosyl-L-methionine + Precorrin 6Y <=> 2 S-Adenosyl-L-homocysteine + Precorrin 8X + CO2 (R05149, EC 2.1.1.132). Catalysed by precorrin-6B C5,15-methyltransferase / cobalt-precorrin-6B C5,C15-methyltransferase: cbiE (RIN61_08905).
(9) Precorrin 8X => Hydrogenobyrinate. Reaction R05177.
(10) Hydrogenobyrinate => Hydrogenobyrinate a,c diamide. Reaction R05224.
(11) Hydrogenobyrinate a,c diamide => Cob(II)yrinate a,c diamide. Hydrogenobyrinate a,c diamide + Cobalt ion + ATP + H2O <=> Cob(II)yrinate a,c diamide + Orthophosphate + ADP + H+ (R05227, EC 6.6.1.2). Catalysed by cobaltochelatase CobN: cobN (RIN61_00255).

[Pimeloyl-ACP biosynthesis, BioC-BioH pathway, malonyl-ACP => pimeloyl-ACP (module M00572, partly present)]
(1) Malonyl-[acyl-carrier protein] => Malonyl-[acp] methyl ester. S-Adenosyl-L-methionine + Malonyl-[acyl-carrier protein] <=> S-Adenosyl-L-homocysteine + Malonyl-[acp] methyl ester (R09543, EC 2.1.1.197). Catalysed by malonyl-CoA O-methyltransferase: bioC (RIN61_13655).
(2) Malonyl-[acp] methyl ester => 3-Ketoglutaryl-[acp] methyl ester. Malonyl-[acp] methyl ester + Malonyl-[acyl-carrier protein] <=> 3-Ketoglutaryl-[acp] methyl ester + CO2 + Acyl-carrier protein (R10115, EC 2.3.1.179, 2.3.1.41). Catalysed by 3-oxoacyl-[acyl-carrier-protein] synthase I: fabB (RIN61_02970); 3-oxoacyl-[acyl-carrier-protein] synthase II: fabF (RIN61_19110).
(3) 3-Ketoglutaryl-[acp] methyl ester => 3-Hydroxyglutaryl-[acp] methyl ester. Reaction R10116.
(4) 3-Hydroxyglutaryl-[acp] methyl ester => Enoylglutaryl-[acp] methyl ester. 3-Hydroxyglutaryl-[acp] methyl ester <=> Enoylglutaryl-[acp] methyl ester + H2O (R10117, EC 4.2.1.59). Catalysed by 3-hydroxyacyl-[acyl-carrier-protein] dehydratase: fabZ (RIN61_17535).
(5) Enoylglutaryl-[acp] methyl ester => Glutaryl-[acp] methyl ester. Reaction R10118.
(6) Glutaryl-[acp] methyl ester => 3-Ketopimeloyl-[acp] methyl ester. Glutaryl-[acp] methyl ester + Malonyl-[acyl-carrier protein] <=> 3-Ketopimeloyl-[acp] methyl ester + CO2 + Acyl-carrier protein (R10119, EC 2.3.1.179, 2.3.1.41). Catalysed by 3-oxoacyl-[acyl-carrier-protein] synthase I: fabB; 3-oxoacyl-[acyl-carrier-protein] synthase II: fabF.
(7) 3-Ketopimeloyl-[acp] methyl ester => 3-Hydroxypimeloyl-[acp] methyl ester. Reaction R10120.
(8) 3-Hydroxypimeloyl-[acp] methyl ester => Enoylpimeloyl-[acp] methyl ester. 3-Hydroxypimeloyl-[acp] methyl ester <=> Enoylpimeloyl-[acp] methyl ester + H2O (R10121, EC 4.2.1.59). Catalysed by 3-hydroxyacyl-[acyl-carrier-protein] dehydratase: fabZ.
(9) Enoylpimeloyl-[acp] methyl ester => Pimeloyl-[acyl-carrier protein] methyl ester. Reaction R10122.
(10) Pimeloyl-[acyl-carrier protein] methyl ester => Pimeloyl-[acyl-carrier protein]. Pimeloyl-[acyl-carrier protein] methyl ester + H2O <=> Pimeloyl-[acyl-carrier protein] + Methanol (R09725, EC 3.1.1.85). Catalysed by pimeloyl-[acyl-carrier protein] methyl ester esterase: RIN61_13650.

[Thiamine biosynthesis, prokaryotes, AIR (+ DXP/glycine) => TMP/TPP (module M00895, partly present)]
(1) Sulfur-carrier protein => Adenylyl-[sulfur-carrier protein]. Reaction R07459.
(2) Adenylyl-[sulfur-carrier protein] => Thiocarboxy-[sulfur-carrier protein]. [Enzyme]-S-sulfanylcysteine + Adenylyl-[sulfur-carrier protein] + Reduced acceptor <=> AMP + Thiocarboxy-[sulfur-carrier protein] + [Enzyme]-cysteine + Acceptor (R07461, EC 2.8.1.4). Catalysed by tRNA uracil 4-sulfurtransferase: thiI (RIN61_09970).
(3) New starting compound: Glycine => Iminoglycine. Glycine + Oxygen <=> Iminoglycine + Hydrogen peroxide (R07463, EC 1.4.3.19). Catalysed by glycine oxidase: thiO (RIN61_15000).
(4) 1-Deoxy-D-xylulose 5-phosphate + Iminoglycine + Thiocarboxy-[sulfur-carrier protein] => 2-[(2R,5Z)-2-Carboxy-4-methylthiazol-5(2H)-ylidene]ethyl phosphate. 1-Deoxy-D-xylulose 5-phosphate + Iminoglycine + Thiocarboxy-[sulfur-carrier protein] <=> 2-[(2R,5Z)-2-Carboxy-4-methylthiazol-5(2H)-ylidene]ethyl phosphate + Sulfur-carrier protein + 2 H2O (R10247, EC 2.8.1.10). Catalysed by thiazole synthase: RIN61_10325.
(5) 2-[(2R,5Z)-2-Carboxy-4-methylthiazol-5(2H)-ylidene]ethyl phosphate => 2-(2-Carboxy-4-methylthiazol-5-yl)ethyl phosphate. Reaction R09977.
(6) New starting compound: Aminoimidazole ribotide => 4-Amino-2-methyl-5-(phosphooxymethyl)pyrimidine. Aminoimidazole ribotide + S-Adenosyl-L-methionine <=> 4-Amino-2-methyl-5-(phosphooxymethyl)pyrimidine + 5'-Deoxyadenosine + L-Methionine + Formate + CO (R03472, EC 4.1.99.17). Catalysed by phosphomethylpyrimidine synthase: thiC (RIN61_09340).
(7) 4-Amino-2-methyl-5-(phosphooxymethyl)pyrimidine => 4-Amino-5-hydroxymethyl-2-methylpyrimidine diphosphate. Reaction R04509.
(8) 4-Amino-5-hydroxymethyl-2-methylpyrimidine diphosphate + 2-(2-Carboxy-4-methylthiazol-5-yl)ethyl phosphate => Thiamin monophosphate. 4-Amino-5-hydroxymethyl-2-methylpyrimidine diphosphate + 2-(2-Carboxy-4-methylthiazol-5-yl)ethyl phosphate <=> Thiamin monophosphate + Diphosphate + CO2 (R10712, EC 2.5.1.3). Catalysed by thiamine-phosphate pyrophosphorylase: thiE (RIN61_08660).
(9) Thiamin monophosphate => Thiamin diphosphate. ATP + Thiamin monophosphate <=> ADP + Thiamin diphosphate (R00617, EC 2.7.4.16). Catalysed by thiamine-monophosphate kinase: thiL (RIN61_14470).

[C1-unit interconversion, prokaryotes (module M00140, partly present)]
(1) Tetrahydrofolate => 5,10-Methylenetetrahydrofolate. 5,10-Methylenetetrahydrofolate + Glycine + H2O <=> Tetrahydrofolate + L-Serine (R00945, EC 2.1.2.1). Catalysed by glycine hydroxymethyltransferase: glyA (RIN61_15285), glyA (RIN61_24120).
(2) 5,10-Methylenetetrahydrofolate <=> 5,10-Methenyltetrahydrofolate. 5,10-Methylenetetrahydrofolate + NADP+ <=> 5,10-Methenyltetrahydrofolate + NADPH (R01220, EC 1.5.1.5). Catalysed by methylenetetrahydrofolate dehydrogenase (NADP+) / methenyltetrahydrofolate cyclohydrolase: folD (RIN61_20730).
(3) 5,10-Methenyltetrahydrofolate <=> 10-Formyltetrahydrofolate. 5,10-Methenyltetrahydrofolate + H2O <=> 10-Formyltetrahydrofolate + H+ (R01655, EC 3.5.4.9). Catalysed by methylenetetrahydrofolate dehydrogenase (NADP+) / methenyltetrahydrofolate cyclohydrolase: folD.
(4) 10-Formyltetrahydrofolate => Tetrahydrofolate. Reaction R00943.

[Further reactions]
* Cobalt-factor III => Cobalt-precorrin 4. S-Adenosyl-L-methionine + Cobalt-factor III + Reduced acceptor <=> S-Adenosyl-L-homocysteine + Cobalt-precorrin 4 + Acceptor (R11580, EC 2.1.1.272). Catalysed by cobalt-precorrin 5A hydrolase / cobalt-factor III methyltransferase / precorrin-3B C17-methyltransferase: cobJ.
* Cobalt-precorrin 4 => Cobalt-precorrin 5A. Cobalt-precorrin 4 + S-Adenosyl-L-methionine <=> Cobalt-precorrin 5A + S-Adenosyl-L-homocysteine (R05810, EC 2.1.1.271). Catalysed by precorrin-4/cobalt-precorrin-4 C11-methyltransferase: cobM.
* Cobalt-precorrin 5A => Cobalt-precorrin 5B. Cobalt-precorrin 5A + H2O <=> Cobalt-precorrin 5B + Acetaldehyde (R07772, EC 3.7.1.12). Catalysed by cobalt-precorrin 5A hydrolase / cobalt-factor III methyltransferase / precorrin-3B C17-methyltransferase: cobJ.
* Cobalt-dihydro-precorrin 6 => Cobalt-precorrin 7. Cobalt-dihydro-precorrin 6 + S-Adenosyl-L-methionine <=> Cobalt-precorrin 7 + S-Adenosyl-L-homocysteine + CO2 (R07774, EC 2.1.1.196). Catalysed by precorrin-6B C5,15-methyltransferase / cobalt-precorrin-6B C5,C15-methyltransferase: cbiE.
* Cobalt-precorrin 7 => Cobalt-precorrin 8. Cobalt-precorrin 7 + S-Adenosyl-L-methionine <=> Cobalt-precorrin 8 + S-Adenosyl-L-homocysteine (R07775, EC 2.1.1.289). Catalysed by precorrin-6B C5,15-methyltransferase / cobalt-precorrin-6B C5,C15-methyltransferase: cbiE.
* Demethylmenaquinol => Menaquinol. Demethylmenaquinol + S-Adenosyl-L-methionine <=> Menaquinol + S-Adenosyl-L-homocysteine (R09736, EC 2.1.1.163). Catalysed by demethylmenaquinone methyltransferase / 2-methoxy-6-polyprenyl-1,4-benzoquinol methylase: ubiE.
* Coproporphyrin III => Fe-coproporphyrin III. Fe-coproporphyrin III + 2 H+ <=> Coproporphyrin III + Fe2+ (R11329, EC 4.99.1.9). Catalysed by protoporphyrin/coproporphyrin ferrochelatase: hemH.
* 7,8-Dihydroneopterin => 6-(Hydroxymethyl)-7,8-dihydropterin. 7,8-Dihydroneopterin <=> Glycolaldehyde + 6-(Hydroxymethyl)-7,8-dihydropterin (R03504, EC 4.1.2.25). Catalysed by 7,8-dihydroneopterin aldolase/epimerase/oxygenase: folB (RIN61_13790).
* 6-(Hydroxymethyl)-7,8-dihydropterin => Dihydropteroate. 6-(Hydroxymethyl)-7,8-dihydropterin + 4-Aminobenzoate <=> Dihydropteroate + H2O (R03066, EC 2.5.1.15). Catalysed by dihydropteroate synthase: folP (RIN61_07935).
* 6-Hydroxymethyl-7,8-dihydropterin diphosphate => Dihydropteroate. 6-Hydroxymethyl-7,8-dihydropterin diphosphate + 4-Aminobenzoate <=> Diphosphate + Dihydropteroate (R03067, EC 2.5.1.15). Catalysed by dihydropteroate synthase: folP.
* Dihydropteroate => Dihydrofolate. ATP + Dihydropteroate + L-Glutamate <=> ADP + Orthophosphate + Dihydrofolate (R02237, EC 6.3.2.12, 6.3.2.17). Catalysed by dihydrofolate synthase / folylpolyglutamate synthase: folC (RIN61_19300).
* D-Glucose 1-phosphate => UDP-glucose. UTP + D-Glucose 1-phosphate <=> Diphosphate + UDP-glucose (R00289, EC 2.7.7.9). Catalysed by UTP--glucose-1-phosphate uridylyltransferase: galU (RIN61_01720).
* 3-Methyl-2-oxobutanoic acid => 2-Dehydropantoate. 5,10-Methylenetetrahydrofolate + 3-Methyl-2-oxobutanoic acid + H2O <=> Tetrahydrofolate + 2-Dehydropantoate (R01226, EC 2.1.2.11). Catalysed by 3-methyl-2-oxobutanoate hydroxymethyltransferase: panB (RIN61_07830), panB (RIN61_12690).
* L-Glutamine => Carbamoyl phosphate. 2 ATP + L-Glutamine + HCO3- + H2O <=> 2 ADP + Orthophosphate + L-Glutamate + Carbamoyl phosphate (R00575, EC 6.3.5.5). Catalysed by carbamoyl-phosphate synthase large subunit: carB (RIN61_07965); carbamoyl-phosphate synthase small subunit: carA (RIN61_07970).
* Carbamoyl phosphate => N-Carbamoyl-L-aspartate. Carbamoyl phosphate + L-Aspartate <=> Orthophosphate + N-Carbamoyl-L-aspartate (R01397, EC 2.1.3.2). Catalysed by aspartate carbamoyltransferase catalytic subunit: RIN61_09735.
* Orotate + 5-Phospho-alpha-D-ribose 1-diphosphate => Orotidine 5'-phosphate. Orotidine 5'-phosphate + Diphosphate <=> Orotate + 5-Phospho-alpha-D-ribose 1-diphosphate (R01870, EC 2.4.2.10). Catalysed by orotate phosphoribosyltransferase: pyrE (RIN61_11325).
* Orotidine 5'-phosphate => UMP. Orotidine 5'-phosphate <=> UMP + CO2 (R00965, EC 4.1.1.23). Catalysed by orotidine-5'-phosphate decarboxylase: pyrF (RIN61_18580).
* (R)-Pantoate + beta-Alanine => Pantothenate. ATP + (R)-Pantoate + beta-Alanine <=> AMP + Diphosphate + Pantothenate (R02473, EC 6.3.2.1). Catalysed by pantoate--beta-alanine ligase: panC (RIN61_07835).
* (8S)-3',8-Cyclo-7,8-dihydroguanosine 5'-triphosphate => Precursor Z. (8S)-3',8-Cyclo-7,8-dihydroguanosine 5'-triphosphate + H2O <=> Precursor Z + Diphosphate (R11372, EC 4.6.1.17). Catalysed by cyclic pyranopterin monophosphate synthase: moaC (RIN61_07070).
* Precursor Z => Molybdopterin. Precursor Z + 2 Thiocarboxy-[sulfur-carrier protein] <=> Molybdopterin + 2 Sulfur-carrier protein (R09395, EC 2.8.1.12). Catalysed by molybdopterin synthase catalytic subunit: moaE (RIN61_07060).
* Molybdopterin => Adenylated molybdopterin. ATP + Molybdopterin <=> Diphosphate + Adenylated molybdopterin (R09726, EC 2.7.7.75). Catalysed by molybdopterin adenylyltransferase: moaB (RIN61_04815), moaB (RIN61_19770).
* 8-Amino-7-(carboxyamino)nonanoate => Dethiobiotin. 8-Amino-7-(carboxyamino)nonanoate + ATP <=> Dethiobiotin + ADP + Orthophosphate (R12934, EC 6.3.3.3). Catalysed by dethiobiotin synthetase: bioD.
* Chorismate => 4-Amino-4-deoxychorismate. Chorismate + L-Glutamine <=> 4-Amino-4-deoxychorismate + L-Glutamate (R01716, EC 2.6.1.85). Catalysed by para-aminobenzoate synthetase component I: pabB (RIN61_20905).
* 4-Amino-4-deoxychorismate => 4-Aminobenzoate. 4-Amino-4-deoxychorismate <=> 4-Aminobenzoate + Pyruvate (R05553, EC 4.1.3.38). Catalysed by 4-amino-4-deoxychorismate lyase: pabC (RIN61_19115).
* Phylloquinone => Phylloquinol. Phylloquinone + NADH + H+ <=> Phylloquinol + NAD+ (R03816, EC 1.6.5.2). Catalysed by NAD(P)H dehydrogenase (quinone): RIN61_01145, RIN61_23175; NAD(P)H dehydrogenase (quinone): wrbA (RIN61_17780).
* Heme => Heme O. Heme + H2O + trans,trans-Farnesyl diphosphate <=> Heme O + Diphosphate (R07411, EC 2.5.1.141). Catalysed by heme o synthase: cyoE (RIN61_12130), cyoE (RIN61_16030).
* GTP => 7,8-Dihydroneopterin 3'-triphosphate. GTP + H2O <=> 7,8-Dihydroneopterin 3'-triphosphate + Formate (R00424, EC 3.5.4.16). Catalysed by GTP cyclohydrolase IA: folE (RIN61_18630); GTP cyclohydrolase IB: folE2 (RIN61_11680).
* 7,8-Dihydroneopterin 3'-triphosphate => 6-Pyruvoyltetrahydropterin. 7,8-Dihydroneopterin 3'-triphosphate <=> 6-Pyruvoyltetrahydropterin + Triphosphate (R04286, EC 4.2.3.12). Catalysed by 6-pyruvoyltetrahydropterin/6-carboxytetrahydropterin synthase: queD (RIN61_20970).
* 4-Methyl-5-(2-phosphooxyethyl)thiazole + 4-Amino-5-hydroxymethyl-2-methylpyrimidine diphosphate => Thiamin monophosphate. 4-Amino-5-hydroxymethyl-2-methylpyrimidine diphosphate + 4-Methyl-5-(2-phosphooxyethyl)thiazole <=> Diphosphate + Thiamin monophosphate (R03223, EC 2.5.1.3). Catalysed by thiamine-phosphate pyrophosphorylase: thiE.
* Menaquinone => Menaquinol. Menaquinone + H+ + NADH <=> Menaquinol + NAD+ (R02964, EC 1.6.5.2). Catalysed by NAD(P)H dehydrogenase (quinone): RIN61_01145, RIN61_23175; NAD(P)H dehydrogenase (quinone): wrbA.
* Tetrahydrofolate <=> THF-L-glutamate. ATP + Tetrahydrofolate + L-Glutamate <=> ADP + Orthophosphate + THF-L-glutamate (R00942, EC 6.3.2.17). Catalysed by dihydrofolate synthase / folylpolyglutamate synthase: folC.
* UDP-glucuronate <=> UDP-D-galacturonate (R01385, EC 5.1.3.6). Catalysed by UDP-glucuronate 4-epimerase: RIN61_24630.
* Thiamine => 5-(2-Hydroxyethyl)-4-methylthiazole + 4-Amino-5-hydroxymethyl-2-methylpyrimidine. Thiamine + H2O <=> 4-Amino-5-hydroxymethyl-2-methylpyrimidine + 5-(2-Hydroxyethyl)-4-methylthiazole + H+ (R02133, EC 3.5.99.2). Catalysed by thiaminase (transcriptional activator TenA): tenA (RIN61_25150).
* Enzyme N6-(dihydrolipoyl)lysine <=> Enzyme N6-(lipoyl)lysine. Enzyme N6-(dihydrolipoyl)lysine + NAD+ <=> Enzyme N6-(lipoyl)lysine + NADH + H+ (R07618, EC 1.8.1.4). Catalysed by dihydrolipoyl dehydrogenase: lpdA (RIN61_03030), lpdA (RIN61_04030), lpdA (RIN61_11700).
* Pyridoxal <=> Pyridoxal phosphate. ATP + Pyridoxal <=> ADP + Pyridoxal phosphate (R00174, EC 2.7.1.35). Catalysed by pyridoxine kinase: pdxY (RIN61_11655).
* L-Methionine => S-Adenosyl-L-methionine. Orthophosphate + Diphosphate + S-Adenosyl-L-methionine <=> ATP + L-Methionine + H2O (R00177, EC 2.5.1.6). Catalysed by S-adenosylmethionine synthetase: metK (RIN61_09580).
* Nicotinate => Nicotinate D-ribonucleotide. Nicotinate D-ribonucleotide + Diphosphate + ADP + Orthophosphate <=> Nicotinate + 5-Phospho-alpha-D-ribose 1-diphosphate + ATP + H2O + H+ (R01724, EC 6.3.4.21). Catalysed by nicotinate phosphoribosyltransferase: pncB (RIN61_01025), pncB (RIN61_09090).
* Cob(I)alamin => Cobamide coenzyme. ATP + Cob(I)alamin <=> Triphosphate + Cobamide coenzyme (R01492, EC 2.5.1.17). Catalysed by cob(I)alamin adenosyltransferase: cobO.
* Pyridoxine <=> Pyridoxine phosphate. ATP + Pyridoxine <=> ADP + Pyridoxine phosphate (R01909, EC 2.7.1.35). Catalysed by pyridoxine kinase: pdxY.
* 3-(4-Hydroxyphenyl)pyruvate => Homogentisate. 3-(4-Hydroxyphenyl)pyruvate + Oxygen <=> Homogentisate + CO2 (R02521, EC 1.13.11.27). Catalysed by 4-hydroxyphenylpyruvate dioxygenase: hppD (RIN61_26450).
* L-Cysteine => [Enzyme]-S-sulfanylcysteine. [Enzyme]-cysteine + L-Cysteine <=> [Enzyme]-S-sulfanylcysteine + L-Alanine (R07460, EC 2.8.1.7). Catalysed by cysteine desulfurase: RIN61_01610, RIN61_16190.
* Reduced FMN => Dimethylbenzimidazole. Reduced FMN + Oxygen <=> Dimethylbenzimidazole + D-Erythrose 4-phosphate + H2O (R09083, EC 1.13.11.79). Catalysed by 5,6-dimethylbenzimidazole synthase: bluB (RIN61_17920).
* THF-polyglutamate <=> THF-polyglutamate. ATP + THF-polyglutamate(n) + L-Glutamate <=> ADP + Orthophosphate + THF-polyglutamate(n+1) (R04241, EC 6.3.2.17). Catalysed by dihydrofolate synthase / folylpolyglutamate synthase: folC.

[Other genes on the map]
* folK (RIN61_07825): 2-amino-4-hydroxy-6-hydroxymethyldihydropteridine diphosphokinase [K00950; EC 2.7.6.3]
* folK (RIN61_13795): 2-amino-4-hydroxy-6-hydroxymethyldihydropteridine diphosphokinase [K00950; EC 2.7.6.3]

[Modules complete in this genome]
* Riboflavin biosynthesis, plants and bacteria, GTP => riboflavin/FMN/FAD (M00125)
* Adenine ribonucleotide biosynthesis, IMP => ADP,ATP (M00049)
* Pyrimidine ribonucleotide biosynthesis, UMP => UDP/UTP,CDP/CTP (M00052)
* NAD biosynthesis, aspartate => quinolinate => NAD (M00115)
* Ubiquinone biosynthesis, prokaryotes, chorismate (+ polyprenyl-PP) => ubiquinol (M00117)
* Glutathione biosynthesis, glutamate => glutathione (M00118)
* Coenzyme A biosynthesis, pantothenate => CoA (M00120)
* Heme biosynthesis, plants and bacteria, glutamate => heme (M00121)
* Cobalamin biosynthesis, cobyrinate a,c-diamide => cobalamin (M00122)
* Biotin biosynthesis, pimeloyl-ACP/CoA => biotin (M00123)
* Pyridoxal phosphate biosynthesis, erythrose-4P => pyridoxal-P (M00124)
* Siroheme biosynthesis, glutamyl-tRNA => siroheme (M00846)
* Lipoic acid biosynthesis, plants and bacteria, octanoyl-ACP => dihydrolipoyl-E2/H (M00881)
